Cardiolipin Biosynthesis CL(20:3(11Z,14Z,17Z)/16:0/20:4(5Z,8Z,11Z,14Z)/20:3(11Z,14Z,17Z)) (SMP0312532)

Organism: Mus musculus
Category: Metabolite Pathway / Metabolic

Description:
Cardiolipin (CL) is an important component of the inner mitochondrial membrane where it constitutes about 20% of the total lipid composition. It is essential for the optimal function of numerous enzymes that are involved in mitochondrial energy metabolism (Wikipedia). Cardiolipin biosynthesis occurs mainly in the mitochondria, but there also exists an alternative synthesis route for CDP-diacylglycerol that takes place in the endoplasmic reticulum. This second route may supplement this pathway. All membrane-localized enzymes are coloured dark green in the image. First, dihydroxyacetone phosphate (or glycerone phosphate) from glycolysis is used by the cytosolic enzyme glycerol-3-phosphate dehydrogenase [NAD(+)] to synthesize sn-glycerol 3-phosphate. Second, the mitochondrial outer membrane enzyme glycerol-3-phosphate acyltransferase esterifies an acyl-group to the sn-1 position of sn-glycerol 3-phosphate to form 1-acyl-sn-glycerol 3-phosphate (lysophosphatidic acid or LPA). Third, the enzyme 1-acyl-sn-glycerol-3-phosphate acyltransferase converts LPA into phosphatidic acid (PA or 1,2-diacyl-sn-glycerol 3-phosphate) by esterifying an acyl-group to the sn-2 position of the glycerol backbone. PA is then transferred to the inner mitochondrial membrane to continue cardiolipin synthesis. Fourth, magnesium-dependent phosphatidate cytidylyltransferase catalyzes the conversion of PA into CDP-diacylglycerol. Fifth, CDP-diacylglycerol--glycerol-3-phosphate 3-phosphatidyltransferase synthesizes phosphatidylglycerophosphate (PGP). Sixth, phosphatidylglycerophosphatase and protein-tyrosine phosphatase dephosphorylates PGP to form phosphatidylglycerol (PG). Last, cardiolipin synthase catalyzes the synthesis of cardiolipin by transferring a phosphatidyl group from a second CDP-diacylglycerol to PG. It requires a divalent metal cation cofactor.

Reactions among these elements:
1. Dihydroxyacetone phosphate + NADH => Glycerol 3-phosphate + NAD; enzyme: Glycerol-3-phosphate dehydrogenase [NAD(+)], cytoplasmic (Gpd1)

Proteins:
Glycerol-3-phosphate dehydrogenase [NAD(+)], cytoplasmic (Gpd1, P13707); Glycerol-3-phosphate dehydrogenase [NAD(+)], cytoplasmic (Gpd1, Q5DTS5); 1-Acyl-sn-glycerol-3-phosphate acyltransferase epsilon (Agpat5, Q9D1E8); 1-acyl-sn-glycerol-3-phosphate acyltransferase epsilon (Agpat5, Q8CGN6); Phosphatidate cytidylyltransferase 2 (Cds2, Q99L43); Phosphatidate cytidylyltransferase 2 (Cds2, Q6NSU1); CDP-diacylglycerol--glycerol-3-phosphate 3-phosphatidyltransferase, mitochondrial (Pgs1, Q8BHF7); CDP-diacylglycerol--glycerol-3-phosphate 3-phosphatidyltransferase, mitochondrial (Pgs1, Q8R4R7); Phosphatidylglycerophosphatase and protein-tyrosine phosphatase 1 (Ptpmt1, Q66GT5); Phosphatidylglycerophosphatase and protein-tyrosine phosphatase 1 (Ptpmt1, Q9D622); Glycerol-3-phosphate acyltransferase; Cardiolipin synthase

Genes in the diagram:
Gpam, Crls1

Metabolites:
Coenzyme A; Cytidine monophosphate; Cytidine triphosphate; Dihydroxyacetone phosphate; Eicosatrienoyl-CoA; Glycerol 3-phosphate; Hydrogen Ion; NAD; NADH; PG(16:0/16:0); Phosphate; Pyrophosphate; Water

References:
PMID 3027100, PMID 3755721, PMID 3015943, PMID 1721057, PMID 16682971, PMID 16141072